Lysine biosynthesis, acetyl-DAP pathway, aspartate => lysine in an organism or community that the file does not name
Subsystem of kegg_model (ArnaudBelcour/kegg2bipartitegraph), a genome-scale metabolic model of an organism or community that the file does not name. It holds 10 reactions and 13 genes.

1. 2,3,4,5-tetrahydrodipicolinate:NADP+ 4-oxidoreductase (R04199)
   2,3,4,5-Tetrahydrodipicolinate + NADP+ + H2O → (2S,4S)-4-Hydroxy-2,3,4,5-tetrahydrodipicolinate + NADPH + H+  (cytosol)
   Genes: K00215

2. 2,3,4,5-tetrahydrodipicolinate:NAD+ 4-oxidoreductase (R04198)
   2,3,4,5-Tetrahydrodipicolinate + NAD+ + H2O → (2S,4S)-4-Hydroxy-2,3,4,5-tetrahydrodipicolinate + NADH + H+  (cytosol)
   Genes: K00215

3. acetyl-CoA:L-2,3,4,5-tetrahydrodipicolinate N2-acetyltransferase (R04364)
   2,3,4,5-Tetrahydrodipicolinate + Acetyl-CoA + H2O → N-Acetyl-L-2-amino-6-oxopimelate + CoA  (cytosol)
   Genes: K05822 or K19107

4. Acetyl-L,L-diaminopimelate aminotransferase (R04467)
   N6-Acetyl-LL-2,6-diaminoheptanedioate + 2-Oxoglutarate → N-Acetyl-L-2-amino-6-oxopimelate + L-Glutamate  (cytosol)
   Genes: K00841

5. ATP:L-aspartate 4-phosphotransferase (R00480)
   ATP + L-Aspartate → ADP + 4-Phospho-L-aspartate  (cytosol)
   Genes: K00928 or K12524 or K12525 or K12526

6. L-aspartate-4-semialdehyde hydro-lyase [adding pyruvate and cyclizing; (2S,4S)-4-hydroxy-2,3,4,5-tetrahydrodipicolinate-forming] (R10147)
   L-Aspartate 4-semialdehyde + Pyruvate → (2S,4S)-4-Hydroxy-2,3,4,5-tetrahydrodipicolinate + H2O  (cytosol)
   Genes: K01714

7. N6-acetyl-LL-2,6-diaminoheptanedioate amidohydrolase (R02733)
   N6-Acetyl-LL-2,6-diaminoheptanedioate + H2O → Acetate + LL-2,6-Diaminoheptanedioate  (cytosol)
   Genes: K05823

8. LL-2,6-diaminoheptanedioate 2-epimerase (R02735)
   LL-2,6-Diaminoheptanedioate → meso-2,6-Diaminoheptanedioate  (cytosol)
   Genes: K01778

9. meso-2,6-diaminoheptanedioate carboxy-lyase (L-lysine-forming) (R00451)
   meso-2,6-Diaminoheptanedioate → L-Lysine + CO2  (cytosol)
   Genes: K01586 or K12526

10. L-aspartate-4-semialdehyde:NADP+ oxidoreductase (phosphorylating) (R02291)
   L-Aspartate 4-semialdehyde + Orthophosphate + NADP+ → 4-Phospho-L-aspartate + NADPH + H+  (cytosol)
   Genes: K00133

Genes: K00215, K01586, K12526, K05822, K19107, K00841, K01778, K00928, K12524, K12525, K01714, K05823, K00133